A KEGG organism pathway
Organism: Corynebacterium diphtheriae HC04 (Prokaryotes > Bacteria > Actinomycetota > Corynebacterium)
Derived from the reference map by orthology, which does not show that the pathway is active here.

Reactions:
- 1-Hydroxymethylnaphthalene => 1-Naphthaldehyde. 1-Hydroxymethylnaphthalene + NAD+ <=> 1-Naphthaldehyde + NADH + H+ (R06917, EC 1.1.1.1). Catalysed by alcohol dehydrogenase, propanol-preferring: adhA (CDHC04_2039).
- (2-Naphthyl)methanol => 2-Naphthaldehyde. (2-Naphthyl)methanol + NAD+ <=> 2-Naphthaldehyde + NADH + H+ (R06927, EC 1.1.1.1). Catalysed by alcohol dehydrogenase, propanol-preferring: adhA.

Name of this pathway: Degradation of aromatic compounds - Corynebacterium diphtheriae HC04
KEGG pathway cda01220
Class: Pathway map

Microorganisms are known to be capable of degrading diverse chemical substances including man-made chemicals in the environment that are mostly aromatic compounds. This diagram illustrates combination patterns of reaction modules for biodegradation of aromatic compounds, consisting of three main types of ring dihydroxylation modules, followed by meta- or ortho-cleavage modules, together with an optional preprocessing module for converting methyl group to carboxyl group on the aromatic ring.
